Lactobacillus_coryniformis_subsp_coryniformis_CECT_5711 (opencobra/cobratoolbox): Pyrimidine synthesis
Organism: Loigolactobacillus coryniformis
23 reactions and 16 genes.

1. Carbamoyl-Phosphate Synthase (Glutamine-Hydrolysing), EC 6.3.5.5
   2 ATP + L-glutamine + H2O + Bicarbonate => 2 ADP + Carbamoyl phosphate + L-glutamate(1-) + 2 H+ + phosphate  (cytosol)
   Genes: g.25201.CDS.484

2. aspartate carbamoyltransferase, EC 2.1.3.2
   L-aspartate(1-) + Carbamoyl phosphate => N-Carbamoyl-L-aspartate + H+ + phosphate  (cytosol)
   Genes: g.25201.CDS.1119

3. Dihydroorotase, EC 3.5.2.3
   (S)-dihydroorotate + H2O <=> N-Carbamoyl-L-aspartate + H+  (cytosol)
   Genes: g.25201.CDS.1724

4. CTP Synthase (Glutamine), EC 6.3.4.2
   ATP + L-glutamine + H2O + UTP => ADP + CTP + L-glutamate(1-) + 2 H+ + phosphate  (cytosol)
   Genes: g.25201.CDS.484 or g.25201.CDS.1179

5. dihydoorotic acid dehydrogenase (quinone8)
   (S)-dihydroorotate + Ubiquinone-8 => Orotate + Ubiquinol-8  (cytosol)
   Genes: g.25201.CDS.1202 and g.25201.CDS.1257

6. Orotidine-5-phosphate pyrophosphate phosphoribosyltransferase
   Orotate + 5-Phospho-alpha-D-ribose 1-diphosphate => Orotidine 5-phosphate + Diphosphate  (cytosol)
   Genes: g.25201.CDS.1486 or g.25201.CDS.1158

7. Orotidine-5-Phosphate Decarboxylase, EC 4.1.1.23
   H+ + Orotidine 5-phosphate => CO2 + UMP  (cytosol)
   Genes: g.25201.CDS.1596

8. dihydroorotic acid (menaquinone-8)
   (S)-dihydroorotate + Menaquinone 8 => Menaquinol 8 + Orotate  (cytosol)
   Genes: g.25201.CDS.1202 and g.25201.CDS.1257

9. Uridine Kinase (ATP:Uridine), EC 2.7.1.213, 2.7.1.48
   ATP + Uridine => ADP + H+ + UMP  (cytosol)
   Genes: g.25201.CDS.2234

10. cytidine kinase (dCTP:Cytidine)
   Cytidine + dCTP => CMP + dCDP + H+  (cytosol)
   Genes: g.25201.CDS.2234

11. cytidine kinase (dUTP:Cytidine)
   Cytidine + dUTP => CMP + dUDP + H+  (cytosol)
   Genes: g.25201.CDS.2234

12. cytidine kinase (dATP:Cytidine)
   Cytidine + dATP => CMP + dADP + H+  (cytosol)
   Genes: g.25201.CDS.2234

13. cytidine kinase (dGTP:Cytidine)
   Cytidine + dGTP => CMP + dGDP + H+  (cytosol)
   Genes: g.25201.CDS.2234

14. cytidine kinase (dTTP:Cytidine)
   Cytidine + dTTP => CMP + dTDP + H+  (cytosol)
   Genes: g.25201.CDS.2234

15. uridine kinase (GTP:Uridine), EC 2.7.1.48
   GTP + Uridine => GDP + H+ + UMP  (cytosol)
   Genes: g.25201.CDS.2234

16. Urik3, EC 2.7.1.48
   ITP(3-) + Uridine => H+ + IDP(3-) + UMP  (cytosol)
   Genes: g.25201.CDS.2234

17. uridine kinase (UTP:Uridine)
   Uridine + UTP => H+ + UDP + UMP  (cytosol)
   Genes: g.25201.CDS.2234

18. uridine kinase (dCTP:Uridine)
   dCTP + Uridine => dCDP + H+ + UMP  (cytosol)
   Genes: g.25201.CDS.2234

19. uridine kinase (dUTP:Uridine)
   dUTP + Uridine => dUDP + H+ + UMP  (cytosol)
   Genes: g.25201.CDS.2234

20. uridine kinase (dATP:Uridine)
   dATP + Uridine => dADP + H+ + UMP  (cytosol)
   Genes: g.25201.CDS.2234

21. uridine kinase (dGTP:Uridine)
   dGTP + Uridine => dGDP + H+ + UMP  (cytosol)
   Genes: g.25201.CDS.2234

22. uridine kinase (dTTP:Uridine)
   dTTP + Uridine => dTDP + H+ + UMP  (cytosol)
   Genes: g.25201.CDS.2234

23. yUMP synthetase
   alpha-D-Ribose 5-phosphate + uracil <=> H2O + Pseudouridine 5-phosphate  (cytosol)
   Genes: (g.25201.CDS.868 and g.25201.CDS.1322) or (unknown gene and g.25201.CDS.1521 and (g.25201.CDS.1298 or g.25201.CDS.1765) and unknown genes and g.25201.CDS.2369)

Genes: g.25201.CDS.1119, g.25201.CDS.484, g.25201.CDS.1179, g.25201.CDS.1202, g.25201.CDS.1257, g.25201.CDS.1724, g.25201.CDS.1596, g.25201.CDS.1486, g.25201.CDS.1158, g.25201.CDS.2234, g.25201.CDS.868, g.25201.CDS.1322, g.25201.CDS.1521, g.25201.CDS.1298, g.25201.CDS.1765, g.25201.CDS.2369